transport in an organism or community that the file does not name
Subsystem of Model Exported from COBRA Toolbox (emilpaulitz/PCM), a genome-scale metabolic model of an organism or community that the file does not name. It holds 113 reactions and 9 genes.

1. t_CLT
   gamma-L-Glutamyl-L-cysteine [chloroplast] => gamma-L-Glutamyl-L-cysteine [cytosol]

2. glycolate transporter (t_GA)
   Glycolate [chloroplast] <=> Glycolate [cytosol] + photorespiration exchange constraint [chloroplast]

3. glycerate transporter (t_Gl)
   Glycerate [chloroplast] <=> D-glycerate [cytosol] + photorespiration exchange constraint [chloroplast]

4. t_MEX
   Maltose [chloroplast] => Maltose [cytosol]

5. t_PPT
   Orthophosphate [chloroplast] + Phosphoenolpyruvate [cytosol] <=> Orthophosphate [cytosol] + Phosphoenolpyruvate [chloroplast]

6. t_XPT_E4P
   Orthophosphate [chloroplast] + D-Erythrose 4-phosphate [cytosol] => Orthophosphate [cytosol] + Erythrose 4-phosphate [chloroplast]

7. t_XPT_R5P
   Orthophosphate [chloroplast] + D-Ribulose 5-phosphate [cytosol] => Orthophosphate [cytosol] + Ribulose 5-phosphate [chloroplast]

8. t_XPT_X5P
   Orthophosphate [chloroplast] + D-Xylulose 5-phosphate [cytosol] => Orthophosphate [cytosol] + Xylulose 5-phosphate [chloroplast]

9. t_pGlcT
   Glucose [chloroplast] => Glucose [cytosol]

10. AC diffusion (Tr_AC1)
   Acetate [cytosol] <=> Acetate [chloroplast]

11. Brittle1 protein transporter (Tr_BT11)
   Adenosine 5-monophosphate [chloroplast] => Adenosine 5-monophosphate [cytosol]

12. NAD transporter (Tr_NDT1)
   Adenosine 5-monophosphate [chloroplast] + NAD+ [cytosol] <=> NAD+ [chloroplast] + Adenosine 5-monophosphate [cytosol]

13. Brittle1 protein transporter (Tr_BT12)
   Adenosine 5-diphosphate [chloroplast] => Adenosine 5-diphosphate [cytosol]

14. t_NTT
   Adenosine 5-triphosphate [cytosol] + Adenosine 5-diphosphate [chloroplast] <=> Adenosine 5-triphosphate [chloroplast] + Adenosine 5-diphosphate [cytosol]

15. Brittle1 protein transporter (Tr_BT13)
   Adenosine 5-triphosphate [chloroplast] => Adenosine 5-triphosphate [cytosol]

16. Import Pi (Tr_Pi)
   3 Adenosine 5-triphosphate [cytosol] + 3 H2O, water [cytosol] => 3 Adenosine 5-diphosphate [cytosol] + Orthophosphate [chloroplast] + 2 Orthophosphate [cytosol] + 3 H+, proton [chloroplast]

17. NAD transporter (Tr_NDT2)
   Adenosine 5-diphosphate [chloroplast] + NAD+ [cytosol] <=> NAD+ [chloroplast] + Adenosine 5-diphosphate [cytosol]

18. transport, PC (Tr_H)
   H+, proton [cytosol] <=> H+, proton [chloroplast]

19. Tr_Pyr_H_hc
   H+, proton [cytosol] + Pyruvate [cytosol] <=> Pyruvate [chloroplast] + H+, proton [chloroplast]

20. Tr_Pyr_Mal_hc
   Pyruvate [chloroplast] + Malate [cytosol] <=> Malate [chloroplast] + Pyruvate [cytosol]

21. t_DiT1
   alpha-Ketoglutarate, 2-Oxoglutarate [cytosol] + Malate [chloroplast] => alpha-Ketoglutarate, 2-Oxoglutarate [chloroplast] + Malate [cytosol]

22. t_DiT2
   Glutamate [chloroplast] + Malate [cytosol] => Glutamate [cytosol] + Malate [chloroplast]

23. Glu importer (Tr_Glu2)
   Glutamate [cytosol] => Glutamate [chloroplast]

24. t_DiT1b
   Oxaloacetate [cytosol] + Malate [chloroplast] => Oxaloacetate [chloroplast] + Malate [cytosol]

25. Nucleotide transporter (Tr_NTT)
   Adenosine 5-triphosphate [cytosol] + Adenosine 5-diphosphate [chloroplast] + Orthophosphate [chloroplast] => Adenosine 5-triphosphate [chloroplast] + Adenosine 5-diphosphate [cytosol] + Orthophosphate [cytosol]

26. transport, CAs (Tr_Cas_h)
   N-Carbamoyl-L-aspartate [chloroplast] <=> N-Carbamoyl-L-aspartate [cytosol] + Pyrimidine (precursor) ex-/import pseudo metabolite [chloroplast]

27. transport, Uracil (Tr_Ura)
   H+, proton [cytosol] + Uracil [cytosol] + Pyrimidine (precursor) ex-/import pseudo metabolite [chloroplast] => H+, proton [chloroplast] + Uracil [chloroplast]
   Genes: ATSah_0_5G12440

28. transport, CMP (Tr_CMPh)
   Cytidine 5-monophosphate [chloroplast] <=> Cytidine 5-monophosphate [cytosol]

29. CO2 diffusion (Tr_CO2h)
   CO2, carbon dioxide [cytosol] <=> CO2, carbon dioxide [chloroplast]

30. transport, Coenzyme-A (Tr_CoA_c1)
   CoA [cytosol] <=> CoA [chloroplast]

31. transport, CTP (Tr_CTPh)
   Cytidine triphosphate [cytosol] <=> Cytidine triphosphate [chloroplast]

32. Fum exporter (Tr_Fum)
   Fumarate [chloroplast] => Fumarate [cytosol]

33. transport, GDP (Tr_GDP)
   Guanosine diphosphate [cytosol] <=> Guanosine diphosphate [chloroplast]

34. G6P exporter (Tr_GPT1)
   Orthophosphate [chloroplast] + beta-D-glucose 6-phosphate [cytosol] => Orthophosphate [cytosol] + beta-D-glucose 6-phosphate [chloroplast]

35. transport, GTP (Tr_GTP)
   Guanosine triphosphate [cytosol] <=> Guanosine triphosphate [chloroplast]

36. H2O diffusion (Tr_H2Oh)
   H2O, water [cytosol] <=> H2O, water [chloroplast]

37. H2S diffusion (Tr_H2S1)
   Hydrosulfide [cytosol] <=> Hydrosulfide [chloroplast]

38. H-Cys exporter (Tr_HCys)
   Homocysteine [chloroplast] => Homocysteine [cytosol]

39. transport, MOB (Tr_MOB_c1)
   3-Methyl-2-oxobutanoate [chloroplast] <=> 3-Methyl-2-oxobutanoate [cytosol]

40. transport, NAR (Tr_NAR)
   Nicotinic acid ribonucleotide [chloroplast] <=> Nicotinic acid ribonucleotide [cytosol]

41. NAD transporter (Tr_NDT3)
   NAD+ [cytosol] <=> NAD+ [chloroplast]

42. NO2 transporter (Tr_NO2)
   Nitrite [cytosol] => Nitrite [chloroplast]

43. O2 diffusion (Tr_O2h)
   O2, oxygen [cytosol] <=> O2, oxygen [chloroplast]

44. Phe exporter (Tr_Phe2)
   Phenylalanine [chloroplast] => Phenylalanine [cytosol]

45. Polyol transporter 5 (Tr_PLT5)
   D-Ribose [cytosol] => D-Ribose [chloroplast]

46. PRPP exporter (Tr_PRPP)
   5-Phosphoribosyl 1-pyrophosphate [chloroplast] => 5-Phosphoribosyl 1-pyrophosphate [cytosol]

47. Ser exporter (Tr_Ser2)
   Serine [chloroplast] => Serine [cytosol]

48. SO4 diffusion (Tr_SO4)
   Sulfate [cytosol] <=> Sulfate [chloroplast]

49. TP/Pi translocator (Tr_TPT2)
   Orthophosphate [cytosol] + Glyceraldehyde 3-phosphate [chloroplast] <=> Orthophosphate [chloroplast] + Glyceraldehyde 3-phosphate [cytosol]

50. TP/Pi translocator (Tr_TPT3)
   Orthophosphate [cytosol] + glycerone phosphate [chloroplast] <=> Orthophosphate [chloroplast] + Dihydroxyacetone phosphate [cytosol]

51. transport, dAD (Tr_DHL_h)
   (R)-N6-dihydrolipoyl-L-lysyl-(protein) [cytosol] <=> (R)-N6-dihydrolipoyl-L-lysyl-(protein) [chloroplast]

52. transport, SA (Tr_SA)
   Shikimate [chloroplast] <=> Shikimate [cytosol]

53. Lys exporter (Tr_Lys2)
   Lysine [chloroplast] => Lysine [cytosol]

54. ABC Acyl Transporter D family member 2, chloroplastic (ABCAT_h1), EC 7.-.-.-
   [FA0705] CoA 16:0 [Palmitoyl-CoA] [outerChloroplastEnvelopeMembrane] => [FA0705] CoA 16:0 [Palmitoyl-CoA] [cytosol]
   Genes: ATSah_0_1G50700

55. ABC Acyl Transporter D family member 2, chloroplastic (ABCAT_h2), EC 7.-.-.-
   [FA0705] CoA 18:0 [Stearoyl-CoA] [outerChloroplastEnvelopeMembrane] => [FA0705] CoA 18:0 [Stearoyl-CoA] [cytosol]
   Genes: ATSah_0_1G50700

56. ABC Acyl Transporter D family member 2, chloroplastic (ABCAT_h3), EC 7.-.-.-
   [FA0705] CoA 18:1(9Z) [Oleoyl-CoA] [outerChloroplastEnvelopeMembrane] => [FA0705] CoA 18:1(9Z) [Oleoyl-CoA] [cytosol]
   Genes: ATSah_0_1G50700

57. protein FATTY ACID EXPORT 1, chloroplastic (FAX1_h1)
   [FA0101] FA 16:0 [chloroplast] => [FA0101] FA 16:0 [outerChloroplastEnvelopeMembrane]
   Genes: ATSah_0_3G52330

58. protein FATTY ACID EXPORT 1, chloroplastic (FAX1_h2)
   [FA0101] FA 18:0 [chloroplast] => [FA0101] FA 18:0 [outerChloroplastEnvelopeMembrane]
   Genes: ATSah_0_3G52330

59. Protein FATTY ACID EXPORT 1, chloroplastic (FAX1_h3)
   [FA0101] FA 18:1(9Z) [chloroplast] => [FA0101] FA 18:1(9Z) [outerChloroplastEnvelopeMembrane]
   Genes: ATSah_0_3G52330

60. transport, PC (Tr_GLE1)
   [GP0101] PC(16:0/18:2(9Z,12Z)) [cytosol] <=> [GP0101] PC(16:0/18:2(9Z,12Z)) [outerChloroplastEnvelopeMembrane]

61. transport, PC (Tr_GLE2)
   [GP0101] PC(18:1(9Z)_18:2(9Z,12Z)) [cytosol] <=> [GP0101] PC(18:1(9Z)_18:2(9Z,12Z)) [outerChloroplastEnvelopeMembrane]

62. transport, PC (Tr_GLE3)
   [GP0101] PC(18:2(9Z,12Z)/18:2(9Z,12Z)) [cytosol] <=> [GP0101] PC(18:2(9Z,12Z)/18:2(9Z,12Z)) [outerChloroplastEnvelopeMembrane]

63. transport, PA (Tr_TGD_1)
   [GP1001] PA(16:0/18:2(9Z,12Z)), eukaryotic [outerChloroplastEnvelopeMembrane] => [GP1001] PA(16:0/18:2(9Z,12Z)), eukaryotic [chloroplastMembrane]
   Genes: ATSah_0_1G28200 and ATSah_0_1G58020 and ATSah_0_3G29500 and At1g27695 and At3g06960

64. transport, PA (Tr_TGD_3)
   [GP1001] PA(18:1(9Z)_18:2(9Z,12Z)) [outerChloroplastEnvelopeMembrane] => [GP1001] PA(18:1(9Z)_18:2(9Z,12Z)) [chloroplastMembrane]
   Genes: ATSah_0_1G28200 and ATSah_0_1G58020 and ATSah_0_3G29500 and At1g27695 and At3g06960

65. transport, PA (Tr_TGD_2)
   [GP1001] PA(18:2(9Z,12Z)/18:2(9Z,12Z)) [outerChloroplastEnvelopeMembrane] => [GP1001] PA(18:2(9Z,12Z)/18:2(9Z,12Z)) [chloroplastMembrane]
   Genes: ATSah_0_1G28200 and ATSah_0_1G58020 and ATSah_0_3G29500 and At1g27695 and At3g06960

66. fatty acid binding proteins (ABCAT_h4), EC 7.-.-.-
   [FA0705] CoA 18:2(9Z,12Z) [Linoleoyl-CoA] [chloroplastMembrane] => [FA0705] CoA 18:2(9Z,12Z) [Linoleoyl-CoA] [cytosol]
   Genes: ATSah_0_1G50700

67. fatty acid binding proteins (ABCAT_h5), EC 7.-.-.-
   [FA0705] CoA 18:3(9Z,12Z,15Z) [Linolenoyl-CoA] [chloroplastMembrane] => [FA0705] CoA 18:3(9Z,12Z,15Z) [Linolenoyl-CoA] [cytosol]
   Genes: ATSah_0_1G50700

68. transport, beta-GG (Tr_beta-GG_c)
   3-beta-D-Galactosyl-sn-glycerol [chloroplast] <=> 3-beta-D-Galactosyl-sn-glycerol [cytosol]

69. transport, OPDA (Tr_OPDA_c1)
   [FA0201] FA 18:4;O [(15Z)-12-Oxophyto-10,15-dienoate] [chloroplastMembrane] <=> [FA0201] FA 18:4;O [(15Z)-12-Oxophyto-10,15-dienoate] [cytosol]

70. transport, tRNA (Tr_tRNA)
   tRNA(Glu) [cytosol] <=> tRNA(Glu) [chloroplast]

71. adomet / adohcy exchange (Tr_aMet_ahCys)
   S-Adenosylmethionine [chloroplast] + Adenosylhomocysteine [cytosol] <=> Adenosylhomocysteine [chloroplast] + S-Adenosylmethionine [cytosol]
   Note: see doi.org/10.1104/pp.106.086975 , doi.org/10.3389/fpls.2021.643403

72. Ammonia transporter (Tr_nh4)
   Ammonia [cytosol] => Ammonia [chloroplast]

73. Xanthoxin transporter, precursor for ABA production (Tr_xanth)
   Xanthoxin [chloroplast] => Xanthoxin [cytosol]
   Note: 10.1073/pnas.2502160122

74. p-ABA transporter, precursor for THF production (Tr_pABA)
   4-Aminobenzoate; p-ABA [chloroplast] => 4-Aminobenzoate; p-ABA [cytosol] + THF biosynthesis ex-/import constraint [chloroplast]
   Note: 10.1111/j.1399-3054.2006.00587.x

75. Tr_THF
   5,6,7,8-Tetrahydrofolate [cytosol] + THF biosynthesis ex-/import constraint [chloroplast] <=> 5,6,7,8-Tetrahydrofolate [chloroplast]
   Note: 10.1111/j.1399-3054.2006.00587.x

76. trans-zeatin riboside transporter, precursor for zeatin/cytokininin production (Tr_tZrib)
   trans-Zeatin riboside [chloroplast] => trans-Zeatin riboside [cytosol]

77. riboflavin transporter (Tr_riboflav)
   Riboflavin [chloroplast] => Riboflavin [cytosol]
   Note: Riboflavin produced in chloroplasts and metabolized in plastid, cytosol, mitochondrion according to Sandoval et al 2008 ( 10.1074/jbc.M803416200 )

78. 2-Oxoglutaramate transporter (Tr_oxgl)
   2-Oxoglutaramate [cytosol] => 2-Oxoglutaramate [chloroplast]

79. 2-Oxosuccinamate transporter (Tr_oxsuc)
   2-Oxosuccinamate [cytosol] => 2-Oxosuccinamate [chloroplast]

80. Transport of Deoxycytidine from rest of the cell (Tr_dCyt)
   Deoxycytidine [cytosol] => Deoxycytidine [chloroplast]
   Note: Cytidine synthesis occurs in the cytosol exclusively, but the reactions downstream are identified in chloroplast

81. Transport of dCMP from rest of the cell (Tr_dCMP)
   dCMP [cytosol] => dCMP [chloroplast]
   Note: Cytidine synthesis occurs in the cytosol exclusively, but the reactions downstream are identified in chloroplast

82. Sucrose transporter (Tr_suc)
   Sucrose [cytosol] => Sucrose [chloroplast]
   Genes: At5g59250

83. 3-Aminopropanal transporter (Tr_3APr)
   3-Aminopropanal [cytosol] => 3-Aminopropanal [chloroplast]
   Note: Uniprot information of subcellular localization of enzymes producing or consuming 3-Aminopropanal

84. Transport of Lactoylglutathione to rest of the cell (Tr_SLG)
   (R)-S-Lactoylglutathione [chloroplast] => (R)-S-Lactoylglutathione [cytosol]
   Note: Evidence for production exists (Q8W593); further pathway unclear; export for metabolism in mitochondria

85. Transport of Methylglyoxal from rest of the cell (Tr_MetGlyox)
   Methylglyoxal [cytosol] => Methylglyoxal [chloroplast]
   Note: There is evidence for de-toxification of Methylglyoxal, so add import

86. Transport of alpha,alpha-Trehalose to rest of the cell (Tr_mycose)
   alpha,alpha-Trehalose [chloroplast] => alpha,alpha-Trehalose [cytosol]

87. Transport of GDP-L-fucose to rest of the cell (Tr_GDPfuc)
   GDP-L-fucose [chloroplast] => GDP-L-fucose [cytosol]
   Note: required for cell wall biosynthesis doi.org/10.1104/pp.103.022368

88. Transport of Octanoic acid to rest of the cell (Tr_octa)
   Octanoic acid [chloroplast] => Octanoic acid [cytosol]
   Note: Evidence for enzymes producing is there, but furhter fate is unclear

89. Transport of Decanoic acid to rest of the cell (Tr_deca)
   Decanoic acid [chloroplast] => Decanoic acid [cytosol]
   Note: Evidence for enzymes producing is there, but furhter fate is unclear

90. Transport of Dodecanoic acid to rest of the cell (Tr_dodeca)
   Dodecanoic acid [chloroplast] => Dodecanoic acid [cytosol]
   Note: Evidence for enzymes producing is there, but furhter fate is unclear

91. Transport of Tetradecanoic acid to rest of the cell (Tr_tetradeca)
   Tetradecanoic acid [chloroplast] => Tetradecanoic acid [cytosol]
   Note: Evidence for enzymes producing is there, but furhter fate is unclear

92. Transport of 9beta-Pimara-7,15-diene to rest of the cell (Tr_pimDiene)
   9beta-Pimara-7,15-diene [chloroplast] => 9beta-Pimara-7,15-diene [cytosol]
   Note: precursor for oryzallexins, but further pathway's sub-cellular localization unknown doi.org/10.1111/j.1365-313x.2010.04408.x

93. Transport of Sandaracopimaradiene to rest of the cell (Tr_sandar)
   (+)-Sandaracopimaradiene [chloroplast] => (+)-Sandaracopimaradiene [cytosol]
   Note: precursor for oryzallexins, but further pathway's sub-cellular localization unknown dx.doi.org/10.1104/pp.111.187518

94. Transport of ent-Isokaurene to rest of the cell (Tr_entIkaur)
   ent-Isokaurene [chloroplast] => ent-Isokaurene [cytosol]
   Note: Diterpene synthesized in chloroplasts, but further pathway's sub-cellular localization unknown 10.1016/j.febslet.2011.09.038

95. Transport of primary fluorescent chlorophyll catabolite to rest of the cell (Tr_chlCat)
   Primary fluorescent chlorophyll catabolite [chloroplast] => Primary fluorescent chlorophyll catabolite [cytosol]

96. Transport of ent-kaurene to rest of the cell (Tr_kaur)
   ent-Kaurene [chloroplast] => ent-Kaurene [cytosol]

97. Transport of alpha-Tocopherol to rest of the cell (Tr_vitE)
   alpha-Tocopherol [chloroplast] => alpha-Tocopherol [cytosol]

98. Transport of Pyridoxal phosphate; vitamin B6 from rest of the cell (Tr_PLP)
   Pyridoxal phosphate [cytosol] => Pyridoxal phosphate [chloroplast]
   Note: Biosynthesis is cytosolic (doi.org/10.1073/pnas.0506228102) but B6 and enzymes interconverting its vitamers have been found in chloroplasts (e.g. doi.org/10.1016/j.plaphy.2010.10.003)

99. Diffusion of selenate (analogously to SO4) (Tr_SeO4)
   Selenate [cytosol] <=> Selenate [chloroplast]

100. Transport of Selenohomocysteine (Tr_SeHcys)
   Selenohomocysteine [chloroplast] => Selenohomocysteine [cytosol]

101. Choline transporter (Tr_choline)
   Choline [cytosol] => Choline [chloroplast]
   Note: 10.1006/MBEN.2000.0158

102. transport of tryptophan (Tr_Trp)
   L-Tryptophan [chloroplast] => Melatonin biosynthesis ex-/import constraint [chloroplast] + L-Tryptophan [cytosol]

103. transport of serotonin (Tr_serotonin)
   Melatonin biosynthesis ex-/import constraint [chloroplast] + Serotonin [cytosol] => Serotonin [chloroplast]

104. transport of 5-methoxytryptamine (Tr_5MT)
   Melatonin biosynthesis ex-/import constraint [chloroplast] + 5-Methoxytryptamine [cytosol] => 5-Methoxytryptamine [chloroplast]

105. transport of N-Acetylserotonin (Tr_NAS)
   N-Acetylserotonin [chloroplast] => Melatonin precursor export pseudo metabolite [chloroplast] + N-Acetylserotonin [cytosol]

106. transport of melatonin (Tr_melatonin)
   Melatonin [chloroplast] => Melatonin precursor export pseudo metabolite [chloroplast] + Melatonin [cytosol]

107. CO diffusion of the chloroplast (Tr_CO)
   CO [chloroplast] => CO [cytosol]
   Note: Unclear fate; let CO be exported

108. Transport of Putrescine to rest of the cell (Tr_putr)
   Putrescine [chloroplast] => Putrescine [cytosol]
   Note: Necessary based on enzymes producing/consuming putrescine

109. Transport of Succinate to rest of the cell (Tr_Succ)
   Succinate [chloroplast] => Succinate [cytosol]
   Note: Fate of succinate in chloroplasts of plants is unknown; export it

110. Transport of myo-Inositol to rest of the cell (Tr_MI)
   myo-Inositol [chloroplast] => myo-Inositol [cytosol]
   Note: Known to be shared in the whole plant doi.org/10.1105/tpc.10.5.753 doi.org/10.1111/j.1365-3040.1996.tb00023.x

111. t TPT DAP (tPT_DAP)
   Orthophosphate [cytosol] + glycerone phosphate [chloroplast] + 3-Phosphoglycerate [cytosol] => Orthophosphate [chloroplast] + Dihydroxyacetone phosphate [cytosol] + 3-Phosphoglycerate [chloroplast]

112. TP/Pi translocator (Tr_TPT1)
   Orthophosphate [cytosol] + 3-Phosphoglycerate [chloroplast] <=> Orthophosphate [chloroplast] + 3-Phosphoglycerate [cytosol]

113. t TPT G3P (tPT_G3P)
   Orthophosphate [cytosol] + Glyceraldehyde 3-phosphate [chloroplast] + 3-Phosphoglycerate [cytosol] => Orthophosphate [chloroplast] + Glyceraldehyde 3-phosphate [cytosol] + 3-Phosphoglycerate [chloroplast]

Genes: ATSah_0_5G12440, ATSah_0_1G50700, ATSah_0_3G52330, ATSah_0_1G28200, ATSah_0_1G58020, ATSah_0_3G29500, At1g27695, At3g06960, At5g59250